Organism: Rattus norvegicus
Category: Metabolite Pathway / Metabolic
Propagated by homology from SMP0015077

## Steps
1. L-Serine + PC(14:0/22:1(13Z)) => Choline + PS(14:0/22:1(13Z)); catalysed by Phosphatidylserine synthase 1 (Ptdss1); EC 2.7.8.-
2. Transport: PS(14:0/22:1(13Z)) [Endoplasmic Reticulum Membrane] => PS(14:0/22:1(13Z)) [Mitochondrial Inner Membrane]
3. PS(14:0/22:1(13Z)) => PE(14:0/22:1(13Z)) + Carbon dioxide; catalysed by Phosphatidylserine decarboxylase proenzyme, mitochondrial (Pisd)
4. Transport: PE(14:0/22:1(13Z)) [Endoplasmic Reticulum Membrane] => PE(14:0/22:1(13Z)) [Mitochondrial Inner Membrane]
5. Ethanolamine + Adenosine triphosphate => Adenosine diphosphate + Hydrogen Ion + O-Phosphoethanolamine; catalysed by Choline/ethanolamine kinase (Chka); EC 2.7.1.82
6. Cytidine triphosphate + O-Phosphoethanolamine => CDP-Ethanolamine + Pyrophosphate; catalysed by Ethanolamine-phosphate cytidylyltransferase (Pcyt2); EC 2.7.7.14
7. CDP-Ethanolamine + DG(14:0/22:1(13Z)/0:0) => Cytidine monophosphate + PE(14:0/22:1(13Z)); catalysed by Cholinephosphotransferase 1 (Chpt1)

## Linked pathways
Phosphatidylcholine Biosynthesis via PC(14:0/22:1(13Z))

## Proteins
Phosphatidylserine decarboxylase proenzyme, mitochondrial (Pisd, D3ZAW2); Phosphatidylserine synthase 1 (Ptdss1, Q5PQL5); Ethanolamine-phosphate cytidylyltransferase (Pcyt2, O88637); Choline kinase alpha (Chka, Q01134); Cholinephosphotransferase 1 (Chpt1, Q66H21)

## Metabolites
Adenosine diphosphate; Adenosine triphosphate; CDP-Ethanolamine; Carbon dioxide; Choline; Cytidine monophosphate; Cytidine triphosphate; DG(14:0/22:1(13Z)/0:0); Ethanolamine; Hydrogen Ion; L-Serine; O-Phosphoethanolamine; PC(14:0/22:1(13Z)); PE(14:0/22:1(13Z)); PS(14:0/22:1(13Z)); Pyrophosphate

## Description
Phosphatidylethanolamines (PE) are a class of phospholipids that incorporate a phosphoric acid headgroup into a diacylglycerol backbone. They are the second most abundant phospholipid in eukaryotic cell membranes, and contrary to phosphatidylcholine, it is concentrated with phosphatidylserine in the cell membrane's inner leaflet. In the visualization, all enzymes that are dark green in colour are membrane-localized. The first pathway synthesizes phosphatidylethanolamine from ethanolamine via the Kennedy pathway. First, the cytosol-localized enzyme choline/ethanolamine kinase catalyzes the conversion of choline into phosphocholine. Second, choline-phosphate cytidylyltransferase, localized to the endoplasmic reticulum membrane, catalyzes the conversion of phosphocholine to CDP-choline. Last, choline/ethanolaminephosphotransferase catalyzes phosphatidylcholine biosynthesis from CDP-choline. It requires either magnesium or manganese ions as cofactors. Phosphatidylethanolamine is also synthesized from phosphatidylserine at the mitochondrial inner membrane by phosphatidylserine decarboxylase. Phosphatidylserine, itself, is synthesized using a base-exchange reaction with phosphatidylcholine. This reaction is catalyzed by phosphatidylserine synthase which is located in the endoplasmic reticulum membrane.

## References
PMID 15057822, PMID 15632090, PMID 22673903, PMID 15489334, PMID 6862014, PMID 2618245

Pathway: Phosphatidylethanolamine Biosynthesis PE(14:0/22:1(13Z)) (SMP0087481, PW088500)